Biosynthesis of secondary metabolites - Sphingomonas sp. NIC1 (part 2 of 3)
KEGG pathway snj01110
Organism: Sphingomonas sp. NIC1 (Prokaryotes > Bacteria > Alphaproteobacteria > Sphingomonas)
The steps and any description are KEGG's general ones. This genome's genes are matched to them by orthology.

Ubiquinone biosynthesis, prokaryotes, chorismate (+ polyprenyl-PP) => ubiquinol (module M00117, partly present):
5) 2-Polyprenyl-6-hydroxyphenol <=> 2-Polyprenyl-6-methoxyphenol. 2-Polyprenyl-6-hydroxyphenol + S-Adenosyl-L-methionine <=> 2-Polyprenyl-6-methoxyphenol + S-Adenosyl-L-homocysteine (R08769, EC 2.1.1.222). Catalysed by 2-polyprenyl-6-hydroxyphenyl methylase / 3-demethylubiquinone-9 3-methyltransferase: A7E77_08020.
6) 2-Polyprenyl-6-methoxyphenol <=> 2-Methoxy-6-all-trans-polyprenyl-1,4-benzoquinol. 2-Polyprenyl-6-methoxyphenol + Oxygen <=> 2-Methoxy-6-all-trans-polyprenyl-1,4-benzoquinol + H2O (R12658, EC 1.14.13.-). Catalysed by 2-octaprenyl-6-methoxyphenol hydroxylase: A7E77_07720.
7) 2-Methoxy-6-all-trans-polyprenyl-1,4-benzoquinol <=> 5-Methoxy-2-methyl-3-(all-trans-polyprenyl)benzene-1,4-diol. S-Adenosyl-L-methionine + 2-Methoxy-6-all-trans-polyprenyl-1,4-benzoquinol <=> S-Adenosyl-L-homocysteine + 5-Methoxy-2-methyl-3-(all-trans-polyprenyl)benzene-1,4-diol (R09737, EC 2.1.1.201). Catalysed by demethylmenaquinone methyltransferase / 2-methoxy-6-polyprenyl-1,4-benzoquinol methylase: ubiE (A7E77_13280).
8) 5-Methoxy-2-methyl-3-(all-trans-polyprenyl)benzene-1,4-diol <=> 3-Demethylubiquinol. 5-Methoxy-2-methyl-3-(all-trans-polyprenyl)benzene-1,4-diol + Reduced acceptor + Oxygen <=> 3-Demethylubiquinol + Acceptor + H2O (R12067, EC 1.14.99.60). Catalysed by 3-demethoxyubiquinol 3-hydroxylase: A7E77_06320.
9) 3-Demethylubiquinol <=> Ubiquinol. S-Adenosyl-L-methionine + 3-Demethylubiquinol <=> S-Adenosyl-L-homocysteine + Ubiquinol (R12657, EC 2.1.1.64). Catalysed by 2-polyprenyl-6-hydroxyphenyl methylase / 3-demethylubiquinone-9 3-methyltransferase: A7E77_08020.

Siroheme biosynthesis, glutamyl-tRNA => siroheme (module M00846, partly present):
1) L-Glutamyl-tRNA(Glu) <=> (S)-4-Amino-5-oxopentanoate. Reaction R04109. No gene is listed for this step.
2) (S)-4-Amino-5-oxopentanoate <=> 5-Aminolevulinate. Reaction R02272. No gene is listed for this step.
3) 5-Aminolevulinate <=> Porphobilinogen. Reaction R00036 (A7E77_15625), as in step 4 of module M00121.
4) Porphobilinogen <=> Hydroxymethylbilane. Reaction R00084 (A7E77_06765), as in step 5 of module M00121.
5) Hydroxymethylbilane <=> Uroporphyrinogen III. Reaction R03165 (A7E77_06770), as in step 6 of module M00121.
6) Uroporphyrinogen III <=> Precorrin 2. 2 S-Adenosyl-L-methionine + Uroporphyrinogen III <=> 2 S-Adenosyl-L-homocysteine + Precorrin 2 (R03194, EC 2.1.1.107). Catalysed by uroporphyrin-III C-methyltransferase / precorrin-2 dehydrogenase / sirohydrochlorin ferrochelatase: A7E77_05925; uroporphyrin-III C-methyltransferase: A7E77_01610, A7E77_16985.
7) Precorrin 2 <=> Sirohydrochlorin. Precorrin 2 + NAD+ <=> Sirohydrochlorin + NADH + H+ (R03947, EC 1.3.1.76). Catalysed by uroporphyrin-III C-methyltransferase / precorrin-2 dehydrogenase / sirohydrochlorin ferrochelatase: A7E77_05925.
8) Sirohydrochlorin <=> Siroheme. Siroheme + 2 H+ <=> Fe2+ + Sirohydrochlorin (R02864, EC 4.99.1.4). Catalysed by uroporphyrin-III C-methyltransferase / precorrin-2 dehydrogenase / sirohydrochlorin ferrochelatase: A7E77_05925.

Ornithine-ammonia cycle (module M00978, partly present):
1) Ammonia <=> L-Glutamine. ATP + L-Glutamate + Ammonia <=> ADP + Orthophosphate + L-Glutamine (R00253, EC 6.3.1.2). Catalysed by glutamine synthetase: A7E77_10090.
2) L-Glutamine <=> Carbamoyl phosphate. 2 ATP + L-Glutamine + HCO3- + H2O <=> 2 ADP + Orthophosphate + L-Glutamate + Carbamoyl phosphate (R00575, EC 6.3.5.5). Catalysed by carbamoyl-phosphate synthase large subunit: A7E77_11765; carbamoyl-phosphate synthase small subunit: A7E77_11760.
3) Carbamoyl phosphate <=> L-Citrulline. Carbamoyl phosphate + L-Ornithine <=> Orthophosphate + L-Citrulline (R01398, EC 2.1.3.3). Catalysed by ornithine carbamoyltransferase: A7E77_09940.
4) L-Citrulline <=> N-(L-Arginino)succinate. ATP + L-Citrulline + L-Aspartate <=> AMP + Diphosphate + N-(L-Arginino)succinate (R01954, EC 6.3.4.5). Catalysed by argininosuccinate synthase: A7E77_05095.
5) N-(L-Arginino)succinate <=> L-Arginine. N-(L-Arginino)succinate <=> Fumarate + L-Arginine (R01086, EC 4.3.2.1). Catalysed by argininosuccinate lyase: A7E77_05940.
6) L-Arginine <=> CO2 + Ammonia. Reaction R13308. No gene is listed for this step.

Phenylalanine biosynthesis, chorismate => phenylpyruvate => phenylalanine (module M00024, partly present):
1) Chorismate <=> Prephenate (R01715, EC 5.4.99.5). Catalysed by chorismate mutase: A7E77_10620.
2) Prephenate <=> Phenylpyruvate. Prephenate <=> Phenylpyruvate + H2O + CO2 (R01373, EC 4.2.1.51). Catalysed by prephenate dehydratase: A7E77_04860.
3) Phenylpyruvate <=> L-Phenylalanine. L-Phenylalanine + 2-Oxoglutarate <=> Phenylpyruvate + L-Glutamate (R00694, EC 2.6.1.1, 2.6.1.9). Catalysed by aspartate aminotransferase: A7E77_08345; histidinol-phosphate aminotransferase: A7E77_07430.

Pantothenate biosynthesis, valine/L-aspartate => pantothenate (module M00119, partly present):
1) L-Valine <=> 3-Methyl-2-oxobutanoic acid. Reaction R01214 (A7E77_11360), as in step 5 of module M00019.
2) 3-Methyl-2-oxobutanoic acid <=> 2-Dehydropantoate. 5,10-Methylenetetrahydrofolate + 3-Methyl-2-oxobutanoic acid + H2O <=> Tetrahydrofolate + 2-Dehydropantoate (R01226, EC 2.1.2.11). Catalysed by 3-methyl-2-oxobutanoate hydroxymethyltransferase: A7E77_01735.
3) 2-Dehydropantoate <=> (R)-Pantoate. Reaction R02472. No gene is listed for this step.
4) New starting compound: L-Aspartate <=> beta-Alanine. Reaction R00489. No gene is listed for this step.
5) (R)-Pantoate + beta-Alanine <=> Pantothenate. ATP + (R)-Pantoate + beta-Alanine <=> AMP + Diphosphate + Pantothenate (R02473, EC 6.3.2.1). Catalysed by pantoate--beta-alanine ligase: A7E77_08565.

C10-C20 isoprenoid biosynthesis, bacteria (module M00364, partly present):
1) Dimethylallyl diphosphate + Isopentenyl diphosphate <=> Geranyl diphosphate. Dimethylallyl diphosphate + Isopentenyl diphosphate <=> Diphosphate + Geranyl diphosphate (R01658, EC 2.5.1.1). Catalysed by farnesyl diphosphate synthase: A7E77_04905.
2) Geranyl diphosphate + Isopentenyl diphosphate <=> trans,trans-Farnesyl diphosphate. Geranyl diphosphate + Isopentenyl diphosphate <=> Diphosphate + trans,trans-Farnesyl diphosphate (R02003, EC 2.5.1.10). Catalysed by farnesyl diphosphate synthase: A7E77_04905.
3) trans,trans-Farnesyl diphosphate + Isopentenyl diphosphate <=> Geranylgeranyl diphosphate. Reaction R02061. No gene is listed for this step.

Lutein biosynthesis, plants, lycopene => lutein (module M01040, partly present):
1) Lycopene <=> delta-Carotene. Reaction R06963. No gene is listed for this step.
2) delta-Carotene <=> alpha-Carotene (R06962, EC 5.5.1.19). Catalysed by lycopene beta-cyclase: A7E77_09410.
3) alpha-Carotene <=> Zeinoxanthin. alpha-Carotene + 2 Reduced ferredoxin + H+ + Oxygen <=> Zeinoxanthin + 2 Oxidized ferredoxin + H2O (R07530, EC 1.14.15.24). Catalysed by beta-carotene 3-hydroxylase: A7E77_07315.
4) Zeinoxanthin <=> Lutein. Reaction R07531. No gene is listed for this step.

Further reactions:
Delta7-Avenasterol <=> 5-Dehydroavenasterol. Delta7-Avenasterol + 2 Ferrocytochrome b5 + Oxygen + 2 H+ <=> 5-Dehydroavenasterol + 2 Ferricytochrome b5 + 2 H2O (R07486, EC 1.14.19.20). Catalysed by Delta7-sterol 5-desaturase: A7E77_06785.
Episterol <=> 5-Dehydroepisterol. Episterol + 2 Ferrocytochrome b5 + Oxygen + 2 H+ <=> 5-Dehydroepisterol + 2 Ferricytochrome b5 + 2 H2O (R07491, EC 1.14.19.20). Catalysed by Delta7-sterol 5-desaturase: A7E77_06785.
3-Oxo-OPC8-CoA <=> OPC6-CoA. OPC6-CoA + Acetyl-CoA <=> CoA + 3-Oxo-OPC8-CoA (R07891, EC 2.3.1.16). Catalysed by acetyl-CoA acyltransferase: A7E77_09335, A7E77_10415, A7E77_14480.
3-Oxo-OPC6-CoA <=> OPC4-CoA. OPC4-CoA + Acetyl-CoA <=> CoA + 3-Oxo-OPC6-CoA (R07895, EC 2.3.1.16). Catalysed by acetyl-CoA acyltransferase: A7E77_09335, A7E77_10415, A7E77_14480.
3-Oxo-OPC4-CoA <=> (+)-7-Isojasmonic acid CoA. (+)-7-Isojasmonic acid CoA + Acetyl-CoA <=> CoA + 3-Oxo-OPC4-CoA (R07899, EC 2.3.1.16). Catalysed by acetyl-CoA acyltransferase: A7E77_09335, A7E77_10415, A7E77_14480.
Acetyl-CoA <=> Acetoacetyl-CoA. 2 Acetyl-CoA <=> CoA + Acetoacetyl-CoA (R00238, EC 2.3.1.16, 2.3.1.9). Catalysed by acetyl-CoA C-acetyltransferase: A7E77_09120, A7E77_09335, A7E77_10415, A7E77_12100; acetyl-CoA acyltransferase: A7E77_09335, A7E77_10415, A7E77_14480.
(5S,6S)-6-Amino-5-hydroxycyclohexa-1,3-diene-1-carboxylate <=> (1R,6S)-6-Amino-5-oxocyclohex-2-ene-1-carboxylate (R09707, EC 5.3.3.17). Catalysed by trans-2,3-dihydro-3-hydroxyanthranilate isomerase: A7E77_00645.
2-Phosphoglycolate <=> Glycolate. 2-Phosphoglycolate + H2O <=> Glycolate + Orthophosphate (R01334, EC 3.1.3.18). Catalysed by phosphoglycolate phosphatase: A7E77_02880, A7E77_12805.
Hydrogen peroxide <=> Oxygen. 2 Hydrogen peroxide <=> Oxygen + 2 H2O (R00009, EC 1.11.1.6). Catalysed by catalase: A7E77_13710.
Glycine <=> L-Serine. 5,10-Methylenetetrahydrofolate + Glycine + H2O <=> Tetrahydrofolate + L-Serine (R00945, EC 2.1.2.1). Catalysed by glycine hydroxymethyltransferase: glyA (A7E77_00800), glyA (A7E77_08615).
Hydroxypyruvate <=> D-Glycerate. D-Glycerate + NAD+ <=> Hydroxypyruvate + NADH + H+ (R01388, EC 1.1.1.26). Catalysed by glyoxylate reductase: A7E77_01550.
Glycine <=> Ammonia. Glycine + Tetrahydrofolate + NAD+ <=> 5,10-Methylenetetrahydrofolate + Ammonia + CO2 + NADH + H+ (R01221, EC 1.4.1.27). Catalysed by glycine cleavage system P protein (glycine dehydrogenase) subunit 1: A7E77_05435; glycine cleavage system P protein (glycine dehydrogenase) subunit 2: A7E77_05430; dihydrolipoyl dehydrogenase: A7E77_03360, A7E77_14590; glycine cleavage system T protein (aminomethyltransferase): A7E77_05445; glycine cleavage system H protein: A7E77_05440.
Demethylmenaquinol <=> Menaquinol. Demethylmenaquinol + S-Adenosyl-L-methionine <=> Menaquinol + S-Adenosyl-L-homocysteine (R09736, EC 2.1.1.163). Catalysed by demethylmenaquinone methyltransferase / 2-methoxy-6-polyprenyl-1,4-benzoquinol methylase: ubiE.
D-Fructose 6-phosphate <=> D-Mannose 6-phosphate. D-Mannose 6-phosphate <=> D-Fructose 6-phosphate (R00772, EC 5.3.1.8). Catalysed by mannose-6-phosphate isomerase: A7E77_14840.
D-Mannose 6-phosphate <=> D-Mannose 1-phosphate (R01818, EC 5.4.2.8). Catalysed by phosphomannomutase: A7E77_08550.
D-Mannose 1-phosphate <=> GDP-mannose. GTP + D-Mannose 1-phosphate <=> Diphosphate + GDP-mannose (R00885, EC 2.7.7.13). Catalysed by mannose-1-phosphate guanylyltransferase: A7E77_09585.
Glycine <=> 5-Aminolevulinate. Succinyl-CoA + Glycine <=> 5-Aminolevulinate + CoA + CO2 (R00830, EC 2.3.1.37). Catalysed by 5-aminolevulinate synthase: A7E77_08600.
Anthraniloyl-CoA <=> 2-Methylquinolin-4-ol. Anthraniloyl-CoA + 2 Malonyl-CoA <=> 2-Methylquinolin-4-ol + 3 CO2 + 3 CoA (R12049, EC 2.3.1.-). Catalysed by acyl carrier protein: A7E77_00520, A7E77_12755.
Indoleglycerol phosphate <=> Indole. Indoleglycerol phosphate <=> Indole + D-Glyceraldehyde 3-phosphate (R02340, EC 4.2.1.20). Catalysed by tryptophan synthase alpha chain: A7E77_14110; tryptophan synthase beta chain: A7E77_14115.
L-Methionine <=> S-Adenosyl-L-methionine. Orthophosphate + Diphosphate + S-Adenosyl-L-methionine <=> ATP + L-Methionine + H2O (R00177, EC 2.5.1.6). Catalysed by S-adenosylmethionine synthetase: A7E77_03470.
L-Tryptophan <=> 7-Chloro-L-tryptophan. L-Tryptophan + FADH2 + Cl- + Oxygen + H+ <=> 7-Chloro-L-tryptophan + FAD + 2 H2O (R09570, EC 1.14.19.9). Catalysed by tryptophan 7-halogenase: A7E77_04240, A7E77_04310, A7E77_04345, A7E77_15290, A7E77_15295, A7E77_15300, A7E77_15690.
L-Serine <=> O-Acetyl-L-serine. L-Serine + Acetyl-CoA <=> O-Acetyl-L-serine + CoA (R00586, EC 2.3.1.30). Catalysed by serine O-acetyltransferase: A7E77_07285, A7E77_11200.
Canthaxanthin <=> Phoenicoxanthin. Canthaxanthin + 2 Reduced ferredoxin + H+ + Oxygen <=> Phoenicoxanthin + 2 Oxidized ferredoxin + H2O (R07568, EC 1.14.15.24). Catalysed by beta-carotene 3-hydroxylase: A7E77_07315.
Phoenicoxanthin <=> Astaxanthin. Phoenicoxanthin + 2 Reduced ferredoxin + H+ + Oxygen <=> Astaxanthin + 2 Oxidized ferredoxin + H2O (R07572, EC 1.14.15.24). Catalysed by beta-carotene 3-hydroxylase: A7E77_07315.
L-Arogenate <=> L-Tyrosine. L-Arogenate + NAD+ <=> L-Tyrosine + CO2 + NADH + H+ (R00732, EC 1.3.1.43). Catalysed by cyclohexadieny/prephenate dehydrogenase: A7E77_07435.
L-Arogenate <=> L-Phenylalanine. L-Arogenate <=> L-Phenylalanine + H2O + CO2 (R00691, EC 4.2.1.51). Catalysed by prephenate dehydratase: A7E77_04860.
L-Glutamate + L-Cysteine => gamma-L-Glutamyl-L-cysteine. ATP + L-Glutamate + L-Cysteine <=> ADP + Orthophosphate + gamma-L-Glutamyl-L-cysteine (R00894, EC 6.3.2.2). Catalysed by glutamate---cysteine ligase: A7E77_14775.
L-Histidine => Hercynine. L-Histidine + 3 S-Adenosyl-L-methionine + H+ <=> Hercynine + 3 S-Adenosyl-L-homocysteine (R01169, EC 2.1.1.44). Catalysed by L-histidine Nalpha-methyltransferase: A7E77_06940.
trans,trans-Farnesyl diphosphate <=> di-trans,poly-cis-Undecaprenyl diphosphate. trans,trans-Farnesyl diphosphate + 8 Isopentenyl diphosphate <=> di-trans,poly-cis-Undecaprenyl diphosphate + 8 Diphosphate (R06447, EC 2.5.1.31). Catalysed by undecaprenyl diphosphate synthase: A7E77_13485.
trans,trans-Farnesyl diphosphate <=> all-trans-Octaprenyl diphosphate. trans,trans-Farnesyl diphosphate + 5 Isopentenyl diphosphate <=> all-trans-Octaprenyl diphosphate + 5 Diphosphate (R09248, EC 2.5.1.90). Catalysed by octaprenyl-diphosphate synthase: A7E77_10625.
Acyl-carrier protein + Malonyl-CoA <=> Malonyl-[acyl-carrier protein]. Malonyl-CoA + Acyl-carrier protein <=> CoA + Malonyl-[acyl-carrier protein] (R01626, EC 2.3.1.39). Catalysed by [acyl-carrier-protein] S-malonyltransferase: A7E77_00535.
Acetyl-CoA <=> Malonyl-CoA. ATP + Acetyl-CoA + HCO3- <=> ADP + Orthophosphate + Malonyl-CoA (R00742, EC 6.4.1.2). Catalysed by acetyl-CoA carboxylase, biotin carboxylase subunit: A7E77_10110; acetyl-CoA carboxylase carboxyl transferase subunit alpha: A7E77_14225; acetyl-CoA carboxylase carboxyl transferase subunit beta: A7E77_14105; acetyl-CoA carboxylase biotin carboxyl carrier protein: A7E77_10115.
Acetaldehyde <=> Acetate. Acetaldehyde + NAD+ + H2O <=> Acetate + NADH + H+ (R00710, EC 1.2.1.3). Catalysed by aldehyde dehydrogenase (NAD+): A7E77_11225.
Acetate <=> Acetyl-CoA. ATP + Acetate + CoA <=> AMP + Diphosphate + Acetyl-CoA (R00235, EC 6.2.1.1). Catalysed by acetyl-CoA synthetase: A7E77_00910, A7E77_15000.
Propanoyl-CoA + Acetyl-CoA <=> 2-Methylacetoacetyl-CoA. Propanoyl-CoA + Acetyl-CoA <=> CoA + 2-Methylacetoacetyl-CoA (R00927, EC 2.3.1.16). Catalysed by acetyl-CoA acyltransferase: A7E77_09335, A7E77_10415, A7E77_14480.
cis-beta-D-Glucosyl-2-hydroxycinnamate <=> cis-2-Hydroxycinnamate. cis-beta-D-Glucosyl-2-hydroxycinnamate + H2O <=> cis-2-Hydroxycinnamate + D-Glucose (R04998, EC 3.2.1.21). Catalysed by beta-glucosidase: A7E77_04255, A7E77_04290, A7E77_11720, A7E77_11850.
Acetaldehyde <=> Acetate. Acetaldehyde + NADP+ + H2O <=> Acetate + NADPH + H+ (R00711, EC 1.2.1.-). Catalysed by aldehyde dehydrogenase: A7E77_00860.
Malonyl-CoA <=> Dodecanoyl-[acyl-carrier protein]. Malonyl-CoA + Acetyl-CoA <=> Dodecanoyl-[acyl-carrier protein] (R11671). Catalysed by 3-oxoacyl-[acyl-carrier protein] reductase: A7E77_00525, A7E77_03830, A7E77_10940, A7E77_13700; enoyl-[acyl-carrier protein] reductase I: A7E77_04795; [acyl-carrier-protein] S-malonyltransferase: A7E77_00535.
L-Aspartate <=> Oxaloacetate. L-Aspartate + 2-Oxoglutarate <=> Oxaloacetate + L-Glutamate (R00355, EC 2.6.1.1). Catalysed by aspartate aminotransferase: A7E77_08345.
Oxaloacetate <=> Phosphoenolpyruvate. ATP + Oxaloacetate <=> ADP + Phosphoenolpyruvate + CO2 (R00341, EC 4.1.1.49). Catalysed by phosphoenolpyruvate carboxykinase (ATP): A7E77_15215.
Pyruvate <=> Phosphoenolpyruvate. ATP + Pyruvate <=> ADP + Phosphoenolpyruvate (R00200, EC 2.7.1.40). Catalysed by pyruvate kinase: A7E77_07160.
Pyruvate <=> Acetyl-CoA. Pyruvate + CoA + NAD+ <=> Acetyl-CoA + CO2 + NADH + H+ (R00209, EC 1.2.1.104). Catalysed by pyruvate dehydrogenase E1 component subunit alpha: A7E77_15445; pyruvate dehydrogenase E1 component subunit beta: A7E77_15440; dihydrolipoyl dehydrogenase: A7E77_03360, A7E77_14590; pyruvate dehydrogenase E2 component (dihydrolipoyllysine-residue acetyltransferase): A7E77_03375.
Sinapyl alcohol <=> Syringyl lignin (R03919, EC 1.11.1.21). Catalysed by catalase-peroxidase: A7E77_01650, A7E77_13085.
Dopamine <=> 3,4-Dihydroxyphenylacetaldehyde. Dopamine + H2O + Oxygen <=> 3,4-Dihydroxyphenylacetaldehyde + Ammonia + Hydrogen peroxide (R04300, EC 1.4.3.4). Catalysed by monoamine oxidase: A7E77_12345.
L-Tyrosine <=> 3-(4-Hydroxyphenyl)pyruvate. L-Tyrosine + 2-Oxoglutarate <=> 3-(4-Hydroxyphenyl)pyruvate + L-Glutamate (R00734, EC 2.6.1.1, 2.6.1.9). Catalysed by aspartate aminotransferase: A7E77_08345; histidinol-phosphate aminotransferase: A7E77_07430.
Coniferyl alcohol <=> Guaiacyl lignin (R02596, EC 1.11.1.21). Catalysed by catalase-peroxidase: A7E77_01650, A7E77_13085.
4-Coumaryl alcohol <=> p-Hydroxyphenyl lignin (R04007, EC 1.11.1.21). Catalysed by catalase-peroxidase: A7E77_01650, A7E77_13085.
all-trans-Neurosporene <=> beta-Zeacarotene (R04801, EC 5.5.1.19). Catalysed by lycopene beta-cyclase: A7E77_09410.
Dimethylallyl diphosphate <=> tRNA containing 6-isopentenyladenosine. Dimethylallyl diphosphate + tRNA adenine <=> Diphosphate + tRNA containing 6-isopentenyladenosine (R01122, EC 2.5.1.75). Catalysed by tRNA dimethylallyltransferase: A7E77_13180.
Dimethylallyl diphosphate <=> 1-Hydroxy-2-methyl-2-butenyl 4-diphosphate. Dimethylallyl diphosphate + 2 Oxidized ferredoxin + H2O <=> 1-Hydroxy-2-methyl-2-butenyl 4-diphosphate + 2 Reduced ferredoxin + 2 H+ (R08210, EC 1.17.7.4). Catalysed by 4-hydroxy-3-methylbut-2-en-1-yl diphosphate reductase: A7E77_05455.
Menaquinone <=> Menaquinol. Menaquinone + H+ + NADH <=> Menaquinol + NAD+ (R02964, EC 1.6.5.2). Catalysed by NAD(P)H dehydrogenase (quinone): A7E77_03595; NAD(P)H dehydrogenase (quinone): A7E77_16300.
Isochorismate <=> Salicylate. Isochorismate <=> Salicylate + Pyruvate (R06602, EC 4.2.99.21). Catalysed by isochorismate pyruvate lyase: A7E77_08630.
Phylloquinol <=> Phylloquinone. Phylloquinone + NADH + H+ <=> Phylloquinol + NAD+ (R03816, EC 1.6.5.2). Catalysed by NAD(P)H dehydrogenase (quinone): A7E77_03595; NAD(P)H dehydrogenase (quinone): A7E77_16300.
Diacetyl <=> (S)-Acetoin. Diacetyl + NADH + H+ <=> (S)-Acetoin + NAD+ (R09078, EC 1.1.1.304). Catalysed by meso-butanediol dehydrogenase / (S,S)-butanediol dehydrogenase / diacetyl reductase: A7E77_04125.
L-Valine <=> 3-Methyl-2-oxobutanoic acid. L-Valine + H2O + NAD+ <=> 3-Methyl-2-oxobutanoic acid + Ammonia + NADH + H+ (R01434, EC 1.4.1.9). Catalysed by leucine dehydrogenase: A7E77_01420.
L-Isoleucine <=> (S)-3-Methyl-2-oxopentanoic acid. L-Isoleucine + NAD+ + H2O <=> (S)-3-Methyl-2-oxopentanoic acid + Ammonia + NADH + H+ (R02196, EC 1.4.1.9). Catalysed by leucine dehydrogenase: A7E77_01420.
2-Oxoglutarate <=> Succinyl-CoA. 2-Oxoglutarate + CoA + NAD+ <=> Succinyl-CoA + CO2 + NADH + H+ (R08549, EC 1.2.1.105). Catalysed by 2-oxoglutarate dehydrogenase E1 component: A7E77_14580; dihydrolipoyl dehydrogenase: A7E77_03360, A7E77_14590; 2-oxoglutarate dehydrogenase E2 component (dihydrolipoamide succinyltransferase): A7E77_14585.
L-Glutamate <=> 2-Oxoglutarate. 2 L-Glutamate + NADP+ <=> L-Glutamine + 2-Oxoglutarate + NADPH + H+ (R00114, EC 1.4.1.13). Catalysed by glutamate synthase (NADPH) large chain: A7E77_08235; glutamate synthase (NADPH) small chain: A7E77_08225.
L-Glutamate <=> L-Glutamyl 5-phosphate. ATP + L-Glutamate <=> ADP + L-Glutamyl 5-phosphate (R00239, EC 2.7.2.11). Catalysed by glutamate 5-kinase: A7E77_12765.
L-Glutamate <=> N-Acetyl-L-glutamate. Acetyl-CoA + L-Glutamate <=> CoA + N-Acetyl-L-glutamate (R00259, EC 2.3.1.1). Catalysed by glutamate N-acetyltransferase / amino-acid N-acetyltransferase: A7E77_14320.
N-Acetyl-L-glutamate <=> N-Acetyl-L-glutamate 5-phosphate. ATP + N-Acetyl-L-glutamate <=> ADP + N-Acetyl-L-glutamate 5-phosphate (R02649, EC 2.7.2.8). Catalysed by acetylglutamate kinase: A7E77_06925.
Uroporphyrinogen I <=> Coproporphyrinogen I. Uroporphyrinogen I <=> Coproporphyrinogen I + 4 CO2 (R04972, EC 4.1.1.37). Catalysed by uroporphyrinogen decarboxylase: A7E77_07615.
Heme <=> Heme O. Heme + H2O + trans,trans-Farnesyl diphosphate <=> Heme O + Diphosphate (R07411, EC 2.5.1.141). Catalysed by heme o synthase: A7E77_06035.
3-Phospho-D-glycerate <=> 3-Phospho-D-glyceroyl phosphate. ATP + 3-Phospho-D-glycerate <=> ADP + 3-Phospho-D-glyceroyl phosphate (R01512, EC 2.7.2.3). Catalysed by phosphoglycerate kinase: pgk (A7E77_01220).
3-Phospho-D-glycerate <=> 3-Phosphonooxypyruvate. 3-Phospho-D-glycerate + NAD+ <=> 3-Phosphonooxypyruvate + NADH + H+ (R01513, EC 1.1.1.95). Catalysed by D-3-phosphoglycerate dehydrogenase / 2-oxoglutarate reductase: A7E77_04825.
L-Serine <=> Pyruvate. L-Serine <=> Pyruvate + Ammonia (R00220, EC 4.3.1.17, 4.3.1.19). Catalysed by L-serine dehydratase: A7E77_00775; threonine dehydratase: A7E77_10290, A7E77_12335.
L-Serine <=> O-Phospho-L-serine. O-Phospho-L-serine + H2O <=> L-Serine + Orthophosphate (R00582, EC 3.1.3.3). Catalysed by phosphoserine phosphatase: A7E77_13185.
O-Phospho-L-serine <=> 3-Phosphonooxypyruvate. O-Phospho-L-serine + 2-Oxoglutarate <=> 3-Phosphonooxypyruvate + L-Glutamate (R04173, EC 2.6.1.52). Catalysed by phosphoserine aminotransferase: A7E77_04830.
L-Cystathionine <=> L-Homocysteine. L-Cystathionine + H2O <=> L-Homocysteine + Ammonia + Pyruvate (R01286, EC 4.4.1.13). Catalysed by cysteine-S-conjugate beta-lyase: A7E77_09765.
L-Homocysteine <=> L-Methionine. 5-Methyltetrahydrofolate + L-Homocysteine <=> Tetrahydrofolate + L-Methionine (R00946, EC 2.1.1.13). Catalysed by 5-methyltetrahydrofolate--homocysteine methyltransferase: A7E77_10215, A7E77_10220.
2-(2'-Methylthio)ethylmalic acid <=> 3-(2'-Methylthio)ethylmalic acid (R08620, EC 4.2.1.170). Catalysed by 3-isopropylmalate/(R)-2-methylmalate dehydratase large subunit: A7E77_12925.
2-Oxo-5-methylthiopentanoic acid <=> Homomethionine. 2-Oxo-5-methylthiopentanoic acid + L-Amino acid <=> Homomethionine + 2-Oxo acid (R08622, EC 2.6.1.-). Catalysed by branched-chain amino acid aminotransferase: A7E77_11360.
L-Homocysteine <=> L-Methionine. 5-Methyltetrahydropteroyltri-L-glutamate + L-Homocysteine <=> Tetrahydropteroyltri-L-glutamate + L-Methionine (R04405, EC 2.1.1.14). Catalysed by 5-methyltetrahydropteroyltriglutamate--homocysteine methyltransferase: A7E77_04400.
2-Phospho-D-glycerate <=> Phosphoenolpyruvate. 2-Phospho-D-glycerate <=> Phosphoenolpyruvate + H2O (R00658, EC 4.2.1.11). Catalysed by enolase 1/2/3: A7E77_11800.
2-Phospho-D-glycerate <=> 3-Phospho-D-glycerate (R01518, EC 5.4.2.11). Catalysed by 2,3-bisphosphoglycerate-dependent phosphoglycerate mutase: gpmA (A7E77_06685).
Ammonia <=> L-Glutamine. L-Glutamine + H2O <=> L-Glutamate + Ammonia (R00256, EC 3.5.1.2, 6.3.5.5). Catalysed by carbamoyl-phosphate synthase large subunit: A7E77_11765; carbamoyl-phosphate synthase small subunit: A7E77_11760; phosphoribosylformylglycinamidine synthase subunit PurQ / glutaminase: A7E77_02415.
L-Proline <=> (S)-1-Pyrroline-5-carboxylate. L-Proline + NAD+ <=> (S)-1-Pyrroline-5-carboxylate + NADH + H+ (R01248, EC 1.5.1.2). Catalysed by pyrroline-5-carboxylate reductase: A7E77_11350.
L-Proline <=> (S)-1-Pyrroline-5-carboxylate. L-Proline + NADP+ <=> (S)-1-Pyrroline-5-carboxylate + NADPH + H+ (R01251, EC 1.5.1.2). Catalysed by pyrroline-5-carboxylate reductase: A7E77_11350.
L-Proline <=> (S)-1-Pyrroline-5-carboxylate. L-Proline + Quinone <=> (S)-1-Pyrroline-5-carboxylate + Hydroquinone (R01253, EC 1.5.5.2). Catalysed by RHH-type transcriptional regulator, proline utilization regulon repressor / proline dehydrogenase / delta 1-pyrroline-5-carboxylate dehydrogenase: putA (A7E77_13630).
ATP + Glycerol <=> ADP + sn-Glycerol 3-phosphate (R00847, EC 2.7.1.30). Catalysed by glycerol kinase: A7E77_04045.
Links D-Glyceraldehyde and D-Glycerate. D-Glyceraldehyde + NAD+ + H2O <=> D-Glycerate + NADH + H+ (R01752, EC 1.2.1.3). Catalysed by aldehyde dehydrogenase (NAD+): A7E77_11225.
CDP-diacylglycerol <=> Phosphatidylserine. CDP-diacylglycerol + L-Serine <=> CMP + Phosphatidylserine (R01800, EC 2.7.8.8). Catalysed by CDP-diacylglycerol---serine O-phosphatidyltransferase: A7E77_02165, A7E77_15755.
Phosphatidylserine <=> Phosphatidylethanolamine. Phosphatidylserine <=> Phosphatidylethanolamine + CO2 (R02055, EC 4.1.1.65). Catalysed by phosphatidylserine decarboxylase: A7E77_15760.
